# Cardiolipin Biosynthesis CL(14:1(9Z)/16:1(9Z)/16:1(11Z)/18:0) (SMP0010327, PW011185)

Organism: Saccharomyces cerevisiae
Category: Metabolic

## Description
The biosynthesis of cardiolipin (CL) begins in the endoplasmic reticulum. Glycerone phosphate interacts with an NADPH resulting in the release of NADP and glycerol 3-phosphate. Glycerol 3-phosphate reacts with glycerol-3-phosphate O-acyltransferase resulting in the release of 1-acyl-sn-glycerol 3-phosphate (lysophosphatidic acid or LysoPA). The resulting compound reacts with an acyl-CoA via lysophosphatidate acyltransferase, resulting in the release of a phosphatidic acid (PA or 1,2-diacyl-sn-glycerol 3-phosphate). Phosphatidic acid is transported to the mitochondrial outer membrane. Once in, it gets transported into the mitochondrial inner membrane. The phosphatidic acid reacts with cytidine triphosphate through a phosphatidate cytidyltransferase resulting in the release of a CDP-diacylglycerol (CDP-DG). The resulting compound reacts with a glycerol 3-phosphate through a CDP-diacylglycerol-glycerol-3-phosphate 3-phosphatidyltransferase resulting in the release of cytidine monophosphate and phosphatidylglycerophosphate (PGP). PGP reacts with phosphatidylglycerophosphatase GEP4 resulting in the release of phosphatidylglycerol (PG). PG reacts with a CDP-DG through a cardiolipin synthase resulting in the release of CL and cytidine monophosphate. Cardiolipin remodelling begins with the removal of an acyl chain to form 1-monolysocardiolipin (1-MLCL) via the lipase Cld1p. This is followed by the enzyme Taz1p transferring an acyl chain from a phospholipid (e.g. phosphatidylcholine) to reform cardiolipin.

## Proteins
Glycerol-3-phosphate O-acyltransferase 2 (GPT2, P36148); Glycerol-3-phosphate O-acyltransferase 1 (SCT1, P32784); acyl-CoA:lyso-phospholipid acyltransferase (ALE1, Q08548); Probable 1-acyl-sn-glycerol-3-phosphate acyltransferase (SLC1, P33333); Lipase 4 (TGL4, P36165); Lysophosphatidic acid:oleoyl-CoA acyltransferase 1 (LOA1, Q06508); Lipase 5 (TGL5, Q12043); CDP-diacylglycerol--glycerol-3-phosphate 3-phosphatidyltransferase (PGS1, P25578); Phosphatidate cytidylyltransferase, mitochondrial (TAM41, P53230); Phosphatidylglycerophosphatase GEP4, mitochondrial (GEP4, P38812); Protein UPS1, mitochondrial (UPS1, Q05776); Mitochondrial distribution and morphology protein 34 (MDM34, P53083); Phosphatidate cytidylyltransferase (CDS1, P38221); Mitochondrial distribution and morphology protein 35 (MDM35, O60200); Maintenance of mitochondrial morphology protein 1 (MMM1, P41800); Mitochondrial distribution and morphology protein 10 (MDM10, P18409); Mitochondrial distribution and morphology protein 12 (MDM12, Q92328); Cardiolipin synthase (CMP-forming) (CRD1, Q07560); lipase Cldp1 (CENPK1137D_3078, N1P9W4); transacylase Taz1p (CENPK1137D_1833, N1NWI7)

## Metabolites
(2E)-Hexadecenoyl-CoA; 1-MLCL(0:0/16:0/16:0/16:0); 1-palmitoylglycerol 3-phosphate; 2-MLCL(16:0/16:0/16:0/0:0); CDP-DG(14:1(9Z)/16:1(9Z)); CDP-DG(16:1(11Z)/18:0); CL(14:1(9Z)/16:1(9Z)/16:1(11Z)/18:0); Coenzyme A; Cytidine monophosphate; Cytidine triphosphate; Glycerol 3-phosphate; Glycerone phosphate; Hydrogen Ion; NADP; NADPH; PA(14:1(9Z)/16:1(9Z)); PG(14:1(9Z)/16:1(9Z)); PGP(14:1(9Z)/16:1(9Z)); Palmityl-CoA; Phosphate; Pyrophosphate; Water

## Reactions and transport
1. Hydrogen Ion + Glycerone phosphate + NADPH => NADP + Glycerol 3-phosphate
2. (2E)-Hexadecenoyl-CoA + Glycerol 3-phosphate => Coenzyme A + 1-palmitoylglycerol 3-phosphate; enzyme: Glycerol-3-phosphate O-acyltransferase (GPT2, SCT1)
3. Palmityl-CoA + 1-palmitoylglycerol 3-phosphate => Coenzyme A + PA(14:1(9Z)/16:1(9Z)); enzyme: oleoyl-CoA: lysophosphatidate acyltransferase (LOA1, ALE1, TGL4, SLC1, TGL5)
4. Transport: PA(14:1(9Z)/16:1(9Z)) [Mitochondrial Outer Membrane] => PA(14:1(9Z)/16:1(9Z)) [Inner Membrane]; transporter: Ups1/Mdm35p heterodimer (UPS1, MDM35)
5. Transport: PA(14:1(9Z)/16:1(9Z)) [Endoplasmic Reticulum] => PA(14:1(9Z)/16:1(9Z)) [Mitochondrial Outer Membrane]; transporter: ERMES COMPLEX (MMM1, MDM12, MDM10, MDM34)
6. PA(14:1(9Z)/16:1(9Z)) + Cytidine triphosphate + Hydrogen Ion => CDP-DG(14:1(9Z)/16:1(9Z)) + Pyrophosphate; enzyme: Phosphatidate cytidylyltransferase (CDS1, TAM41); EC 2.7.7.41
7. CDP-DG(14:1(9Z)/16:1(9Z)) + Glycerol 3-phosphate => PGP(14:1(9Z)/16:1(9Z)) + Cytidine monophosphate + Hydrogen Ion; enzyme: CDP-diacylglycerol--glycerol-3-phosphate 3-phosphatidyltransferase (PGS1); EC 2.7.8.5
8. PGP(14:1(9Z)/16:1(9Z)) + Water => PG(14:1(9Z)/16:1(9Z)) + Phosphate; enzyme: Phosphatidylglycerophosphatase GEP4, mitochondrial (GEP4); EC 3.1.3.27
9. PG(14:1(9Z)/16:1(9Z)) + CDP-DG(16:1(11Z)/18:0) => Cytidine monophosphate + Hydrogen Ion + CL(14:1(9Z)/16:1(9Z)/16:1(11Z)/18:0); enzyme: Cardiolipin synthase (CMP-forming) (CRD1); EC 2.7.8.41
10. CL(14:1(9Z)/16:1(9Z)/16:1(11Z)/18:0) => CL(14:1(9Z)/16:1(9Z)/16:1(11Z)/18:0) (the change is not specified)
11. CL(14:1(9Z)/16:1(9Z)/16:1(11Z)/18:0) => 1-MLCL(0:0/16:0/16:0/16:0); enzyme: lipase Cldp1 (CENPK1137D_3078)
12. 1-MLCL(0:0/16:0/16:0/16:0) => 2-MLCL(16:0/16:0/16:0/0:0)
13. 2-MLCL(16:0/16:0/16:0/0:0) => 2-MLCL(16:0/16:0/16:0/0:0) (the change is not specified)
14. 2-MLCL(16:0/16:0/16:0/0:0) => CL(14:1(9Z)/16:1(9Z)/16:1(11Z)/18:0); enzyme: transacylase Taz1p (CENPK1137D_1833)